A KEGG organism pathway
Organism: Microbacterium sp. SGAir0570 (Prokaryotes > Bacteria > Actinomycetota > Microbacterium)
Genes are placed on KEGG's reference pathway by orthology. The organism may not use every step.

## Reactions
- Catechol => 2-Hydroxymuconate semialdehyde. Catechol + Oxygen <=> 2-Hydroxymuconate semialdehyde (R00816, EC 1.13.11.2). Catalysed by catechol 2,3-dioxygenase: C1N74_00940.
- 3-Oxoadipyl-CoA => Succinyl-CoA + Acetyl-CoA. Succinyl-CoA + Acetyl-CoA <=> CoA + 3-Oxoadipyl-CoA (R00829, EC 2.3.1.16). Catalysed by acetyl-CoA acyltransferase: C1N74_06645.
- 3-Oxopimeloyl-CoA => Glutaryl-CoA. 3-Oxopimeloyl-CoA + CoA <=> Glutaryl-CoA + Acetyl-CoA (R05586, EC 2.3.1.16). Catalysed by acetyl-CoA acyltransferase: C1N74_06645.
- Glutaryl-CoA => Crotonoyl-CoA. Glutaryl-CoA + Electron-transferring flavoprotein <=> Crotonoyl-CoA + Reduced electron-transferring flavoprotein + CO2 (R02488, EC 1.3.8.6). Catalysed by glutaryl-CoA dehydrogenase: C1N74_01680, C1N74_12825.
- Crotonoyl-CoA => (S)-3-Hydroxybutanoyl-CoA. (S)-3-Hydroxybutanoyl-CoA <=> Crotonoyl-CoA + H2O (R03026, EC 4.2.1.17). Catalysed by enoyl-CoA hydratase: C1N74_02385.
- (S)-3-Hydroxybutanoyl-CoA => Acetoacetyl-CoA. (S)-3-Hydroxybutanoyl-CoA + NADP+ <=> Acetoacetyl-CoA + NADPH + H+ (R01976, EC 1.1.1.157). Catalysed by 3-hydroxybutyryl-CoA dehydrogenase: C1N74_01085.
- Acetoacetyl-CoA => Acetyl-CoA. 2 Acetyl-CoA <=> CoA + Acetoacetyl-CoA (R00238, EC 2.3.1.16, 2.3.1.9). Catalysed by acetyl-CoA C-acetyltransferase: C1N74_07210; acetyl-CoA acyltransferase: C1N74_06645.
- (1E)-4-Oxobut-1-ene-1,2,4-tricarboxylate <=> (1E,3E)-4-Hydroxybuta-1,3-diene-1,2,4-tricarboxylate (R07839, EC 5.3.2.8). Catalysed by 4-oxalomesaconate tautomerase: C1N74_09930.
- 3-Sulfocatechol => 2-Hydroxymuconate. 3-Sulfocatechol + Oxygen + H2O <=> 2-Hydroxymuconate + Sulfite (R07795, EC 1.13.11.2). Catalysed by catechol 2,3-dioxygenase: C1N74_00940.

The pathway described above: Benzoate degradation - Microbacterium sp. SGAir0570
KEGG pathway mics00362
Class: Metabolism > Xenobiotics biodegradation and metabolism
